One subsystem of reconC (gabrielatof/MCF7-Fn-MetabolicModel), a genome-scale metabolic model of Homo sapiens: 14 reactions and 9 genes.

1. Gamma-glutamyl hydrolase (10FTHF5GLU), lysosomal
   10-formyltetrahydrofolate-[Glu](5) + 4 H2O => 10-formyltetrahydrofolate(2-) + 4 L-glutamate(1-)  (lysosome)
   Genes: GGH
   Evidence: PMID 11375437, 2867095, 9614206
   Note: REMOVES EITHER ONE OR TWO GLUTAMYL RESIDUES WITH A REACTION (WILL ONLY REPRESENT 1) - last step from 5-glutamyl to monoglutamyl is in one step IT

2. Gamma-glutamyl hydrolase (5THF), lysosomal
   4 H2O + pentaglutamyl folate (THF) => 4 L-glutamate(1-) + (6S)-5,6,7,8-tetrahydrofolate(2-)  (lysosome)
   Genes: GGH
   Evidence: PMID 11375437, 2867095, 9614206
   Note: REMOVES EITHER ONE OR TWO GLUTAMYL RESIDUES WITH A REACTION (WILL ONLY REPRESENT 1) - last step from 5-glutamyl to monoglutamyl is in one step IT

3. methylenetetrahydrofolate dehydrogenase (NAD), EC 1.5.1.5
   NAD(1-) + (6R)-5,10-methylenetetrahydrofolate(2-) <=> NADH(2-) + (6R)-5,10-methenyltetrahydrofolate  (cytoplasm)
   Genes: MTHFD2L or MTHFD2
   Evidence: PMID 2786332

4. methenyltetrahydrofolate cyclohydrolase, EC 3.5.4.9
   H2O + (6R)-5,10-methenyltetrahydrofolate <=> 10-formyltetrahydrofolate(2-) + H+  (cytoplasm)
   Genes: MTHFD1
   Evidence: PMID 2786332

5. formyltetrahydrofolate dehydrogenase, EC 1.5.1.6
   10-formyltetrahydrofolate(2-) + H2O + NADP(3-) => H+ + NADPH(4-) + CO2 + (6S)-5,6,7,8-tetrahydrofolate(2-)  (cytoplasm)
   Genes: ALDH1L2 or ALDH1L1
   Evidence: PMID 2733692

6. dihydrofolate reductase, EC 1.5.1.3
   H+ + NADPH(4-) + dihydrofolate(2-) <=> NADP(3-) + (6S)-5,6,7,8-tetrahydrofolate(2-)  (cytoplasm)
   Genes: DHFR
   Evidence: PMID 6504041

7. Dihydrofolate:NAD+ oxidoreductase Folate biosynthesis EC:1.5.1.3
   NAD(1-) + dihydrofolate(2-) <=> NADH(2-) + folic acid  (cytoplasm)
   Genes: DHFR
   Evidence: PMID 15153070, 1631094, 6882460

8. methylenetetrahydrofolate dehydrogenase (NAD), mitochondrial, EC 1.5.1.5
   NAD(1-) + (6R)-5,10-methylenetetrahydrofolate(2-) <=> NADH(2-) + (6R)-5,10-methenyltetrahydrofolate  (mitochondrion)
   Genes: MTHFD2
   Evidence: PMID 8218174

9. methenyltetrahydrifikate cyclohydrolase, mitochondrial, EC 3.5.4.9
   H2O + (6R)-5,10-methenyltetrahydrofolate <=> 10-formyltetrahydrofolate(2-) + H+  (mitochondrion)
   Genes: MTHFD1L or MTHFD2
   Evidence: PMID 12937168

10. folylpolyglutamate synthetase (10fthf), mitochondrial, EC 6.3.2.17
   10-formyltetrahydrofolate(2-) + 4 L-glutamate(1-) + ATP(4-) => 10-formyltetrahydrofolate-[Glu](5) + H+ + 3 H2O + ADP(3-) + phosphate  (mitochondrion)
   Genes: FPGS
   Evidence: PMID 10777604

11. methylenetetrahydrofolate dehydrogenase (NADP), mitochondrial, EC 1.5.1.5
   NADP(3-) + (6R)-5,10-methylenetetrahydrofolate(2-) <=> NADPH(4-) + (6R)-5,10-methenyltetrahydrofolate  (mitochondrion)
   Genes: MTHFD1L or MTHFD1 or MTHFD2
   Evidence: PMID 12937168, 8218174

12. 5,6,7,8-Tetrahydrofolate:NADP+ oxidoreductase One carbon pool by folate / Folate biosynthesis EC:1.5.1.3
   H+ + NADPH(4-) + dihydrofolate(2-) => NADP(3-) + (6S)-5,6,7,8-tetrahydrofolate(2-)  (mitochondrion)
   Evidence: PMID 15153070, 16171773, 1631094, 6882460, 962851

13. folylpolyglutamate synthetase, mitochondrial, EC 6.3.2.17
   4 L-glutamate(1-) + ATP(4-) + (6S)-5,6,7,8-tetrahydrofolate(2-) => H+ + 3 H2O + pentaglutamyl folate (THF) + ADP(3-) + phosphate  (mitochondrion)
   Genes: FPGS
   Evidence: PMID 10777604

14. Dihydrofolate:NADP+ oxidoreductase One carbon pool by folate / Folate biosynthesis EC:1.5.1.3
   NADPH(4-) + folic acid => NADP(3-) + dihydrofolate(2-)  (mitochondrion)
   Evidence: PMID 15153070, 16171773, 1631094, 4396284, 6882460, 962851

Genes: DHFR, FPGS, ALDH1L2, ALDH1L1, GGH, MTHFD1, MTHFD1L, MTHFD2, MTHFD2L

Subsystem: Folate metabolism